One subsystem of Path2Models BMID000000140218, a genome-scale metabolic model of Pseudomonas stutzeri (strain ATCC 17588 / DSM 5190 / CCUG 11256 / JCM 5965 / LMG 11199 / NCIMB 11358 / Stanier 221): 30 reactions and 23 genes.
The model assigns no subsystems; reactions are grouped by the KEGG pathway of their KEGG reaction, so a group may be only a fragment of its pathway. Arrows are two-way because the pipeline did not curate directions.

1. L-serine hydro-lyase [adding 1-C-(indol-3-yl)glycerol 3-phosphate; L-tryptophan and glyceraldehyde-3-phosphate-forming], EC 4.2.1.20
   H2O + D-glyceraldehyde 3-phosphate + L-tryptophan zwitterion <=> L-serine + (1S,2R)-1-C-(indol-3-yl)glycerol 3-phosphate(2-)  (intracellular)
   Genes: PSTAB_1638 or PSTAB_2935 or PSTAB_2936

2. (1S,2R)-1-C-(indol-3-yl)glycerol 3-phosphate D-glyceraldehyde-3-phosphate-lyase, EC 4.1.2.8, 4.2.1.20
   indole + D-glyceraldehyde 3-phosphate <=> (1S,2R)-1-C-(indol-3-yl)glycerol 3-phosphate(2-)  (intracellular)
   Genes: PSTAB_2936

3. 1-(2-Carboxyphenylamino)-1-deoxy-D-ribulose-5-phosphate carboxy-lyase(cyclizing), EC 4.1.1.48
   H(+) + 1-(2-carboxylatophenylamino)-1-deoxy-D-ribulose 5-phosphate(3-) <=> CO(2) + H2O + (1S,2R)-1-C-(indol-3-yl)glycerol 3-phosphate(2-)  (intracellular)
   Genes: PSTAB_0642

4. prephenate hydro-lyase (decarboxylating; phenylpyruvate-forming), EC 1.3.1.12, 4.2.1.51, 4.2.1.91
   H(+) + prephenate <=> CO(2) + H2O + keto-phenylpyruvate  (intracellular)
   Genes: PSTAB_2221

5. L-arogenate hydro-lyase (decarboxylating; L-phenylalanine-forming), EC 4.2.1.51, 4.2.1.91
   H(+) + L-arogenate(1-) <=> CO(2) + H2O + L-phenylalanine  (intracellular)
   Genes: PSTAB_2221

6. L-Phenylalanine:2-oxoglutarate aminotransferase, EC 2.6.1.1, 2.6.1.24, 2.6.1.42, 2.6.1.5, 2.6.1.57, 2.6.1.58, 2.6.1.60, 2.6.1.7, 2.6.1.9
   2-oxoglutarate + L-phenylalanine <=> keto-phenylpyruvate + L-glutamate  (intracellular)
   Genes: PSTAB_3038 or PSTAB_3536 or PSTAB_0950 or PSTAB_2220

7. L-tyrosine:2-oxoglutarate aminotransferase, EC 2.6.1.1, 2.6.1.5, 2.6.1.57, 2.6.1.9
   2-oxoglutarate + L-tyrosine zwitterion <=> 3-(4-hydroxyphenyl)pyruvate + L-glutamate  (intracellular)
   Genes: PSTAB_0950 or PSTAB_2220 or PSTAB_3038 or PSTAB_3536

8. L-Tyrosine:oxygen oxidoreductase (deaminating), EC 1.4.3.2
   H(+) + H2O + dioxygen + L-tyrosine zwitterion <=> H(+) + NH4(+) + 3-(4-hydroxyphenyl)pyruvate + hydrogen peroxide  (intracellular)
   Genes: PSTAB_0950 or PSTAB_2220 or PSTAB_3038 or PSTAB_3536

9. L-tyrosine:pyruvate aminotransferase, EC 2.6.1.58
   pyruvate + L-tyrosine zwitterion <=> 3-(4-hydroxyphenyl)pyruvate + L-alanine zwitterion  (intracellular)
   Genes: PSTAB_0950 or PSTAB_2220 or PSTAB_3038 or PSTAB_3536

10. L-phenylalanine:pyruvate aminotransferase, EC 2.6.1.58
   pyruvate + L-phenylalanine <=> keto-phenylpyruvate + L-alanine zwitterion  (intracellular)
   Genes: PSTAB_0950 or PSTAB_2220 or PSTAB_3038 or PSTAB_3536

11. L-phenylalanine:NAD+ oxidoreductase (deaminating), EC 1.4.1.20, 1.4.1.9
   H2O + NAD(+) + L-phenylalanine <=> H(+) + NADH(2-) + NH4(+) + keto-phenylpyruvate  (intracellular)
   Genes: PSTAB_0950 or PSTAB_2220 or PSTAB_3038 or PSTAB_3536

12. shikimate:NAD+ 3-oxidoreductase, EC 1.1.1.-, 1.1.1.25, 1.1.1.282
   H(+) + NADH(2-) + 3-Dehydroshikimate <=> shikimate + NAD(+)  (intracellular)
   Genes: PSTAB_0034

13. ATP:shikimate 3-phosphotransferase, EC 2.7.1.71
   H(+) + 3-phosphoshikimate + ADP <=> ATP + shikimate  (intracellular)
   Genes: PSTAB_0595

14. Shikimate:NADP+ 3-oxidoreductase, EC 1.1.1.25, 1.1.1.282
   H(+) + NADPH + 3-Dehydroshikimate <=> NADP(+) + shikimate  (intracellular)
   Genes: PSTAB_0034

15. Shikimate:pyrroloquinoline-quinone 3-oxidoreductase, EC 1.1.5.8, 1.1.99.25
   3-Dehydroshikimate + pyrroloquinoline quinol(3-) <=> pyrroloquinoline quinone + shikimate  (intracellular)
   Genes: PSTAB_0034

16. chorismate pyruvate-lyase (amino-accepting; anthranilate-forming), EC 4.1.3.27
   H(+) + anthranilate + H2O + pyruvate <=> NH4(+) + chorismate(2-)  (intracellular)
   Genes: PSTAB_0639 or PSTAB_0640

17. 5-O-(1-Carboxyvinyl)-3-phosphoshikimate phosphate-lyase (chorismate-forming), EC 4.2.3.5
   chorismate(2-) + phosphate <=> 5-O-(1-carboxylatovinyl)-3-phosphonatoshikimate  (intracellular)
   Genes: PSTAB_2330

18. Phosphoenolpyruvate:3-phosphoshikimate 5-O-(1-carboxyvinyl)-transferase, EC 2.5.1.19
   3-phosphoshikimate + phosphoenolpyruvate <=> 5-O-(1-carboxylatovinyl)-3-phosphonatoshikimate + phosphate  (intracellular)
   Genes: PSTAB_2219

19. Chorismate pyruvate-lyase (amino-accepting), EC 4.1.3.27
   H(+) + anthranilate + pyruvate + L-glutamate <=> chorismate(2-) + L-glutamine zwitterion  (intracellular)
   Genes: PSTAB_0639 or PSTAB_0640

20. Chorismate pyruvatemutase, EC 5.4.99.5
   chorismate(2-) <=> prephenate  (intracellular)
   Genes: PSTAB_2221

21. L-arogenate:2-oxoglutarate aminotransferase, EC 2.6.1.57, 2.6.1.78
   oxaloacetate + L-arogenate(1-) <=> L-aspartate(1-) + prephenate  (intracellular)
   Genes: PSTAB_3038 or PSTAB_3536

22. L-arogenate:2-oxoglutarate aminotransferase, EC 2.6.1.79
   2-oxoglutarate + L-arogenate(1-) <=> prephenate + L-glutamate  (intracellular)
   Genes: PSTAB_3038 or PSTAB_3536

23. L-Phenylalanine:oxygen oxidoreductase (deaminating), EC 1.4.3.2
   H2O + dioxygen + L-phenylalanine <=> NH4(+) + keto-phenylpyruvate + hydrogen peroxide  (intracellular)
   Genes: PSTAB_0950 or PSTAB_2220 or PSTAB_3038 or PSTAB_3536

24. L-Phenylalanine,tetrahydrobiopterin:oxygen oxidoreductase (4-hydroxylating), EC 1.14.16.1
   5,6,7,8-tetrahydrobiopterin + dioxygen + L-phenylalanine <=> H2O + D-erythro-7,8-dihydrobiopterin + L-tyrosine zwitterion  (intracellular)
   Genes: PSTAB_3534

25. L-serine hydro-lyase (adding indole; L-tryptophan-forming), EC 4.2.1.122, 4.2.1.20
   H2O + L-tryptophan zwitterion <=> indole + L-serine  (intracellular)
   Genes: PSTAB_1638 or PSTAB_2935 or PSTAB_2936

26. Phosphoenolpyruvate:D-erythrose-4-phosphate C-(1-carboxyvinyl)transferase (phosphate hydrolysing, 2-carboxy-2-oxoethyl-forming), EC 2.5.1.54, 4.1.2.15
   H2O + D-erythrose 4-phosphate(2-) + phosphoenolpyruvate <=> 7-phospho-2-dehydro-3-deoxy-D-arabino-heptonate + phosphate  (intracellular)
   Genes: PSTAB_1268 or PSTAB_1924 or PSTAB_2420

27. 2-Dehydro-3-deoxy-D-arabino-heptonate 7-phosphate phosphate-lyase (cyclyzing), EC 4.2.3.4, 4.6.1.3
   (-)-3-dehydroquinate + phosphate <=> 7-phospho-2-dehydro-3-deoxy-D-arabino-heptonate  (intracellular)
   Genes: PSTAB_0596

28. N-(5-Phospho-D-ribosyl)anthranilate:pyrophosphate phosphoribosyl-transferase, EC 2.4.2.18
   anthranilate + 5-phosphoribosyl diphosphate <=> diphosphate(3-) + N-(5-phosphonato-beta-D-ribosyl)anthranilate  (intracellular)
   Genes: PSTAB_0641

29. N-(5-Phospho-beta-D-ribosyl)anthranilate ketol-isomerase, EC 5.3.1.24
   N-(5-phosphonato-beta-D-ribosyl)anthranilate <=> 1-(2-carboxylatophenylamino)-1-deoxy-D-ribulose 5-phosphate(3-)  (intracellular)
   Genes: PSTAB_1677

30. 3-Dehydroquinate hydro-lyase, EC 4.2.1.10
   H2O + 3-Dehydroshikimate <=> (-)-3-dehydroquinate  (intracellular)
   Genes: PSTAB_3318

Subsystem: Phenylalanine, tyrosine and tryptophan biosynthesis